# De Novo Triacylglycerol Biosynthesis TG(18:3(9Z,12Z,15Z)/18:3(9Z,12Z,15Z)/22:2(13Z,16Z)) (SMP0067085, PW068095)

Organism: Mus musculus
Category: Metabolite Pathway / Metabolic

## Description
A triglyceride (TG, triacylglycerol, TAG, or triacylglyceride) is an ester derived from glycerol and three fatty acids. Triglycerides are the main constituents of body fat in humans and other animals, as well as vegetable fat. They are also present in the blood to enable the bidirectional transference of adipose fat and blood glucose from the liver, and are a major component of human skin oils (Wikipedia). De novo biosynthesis of triglycerides is also known as the phosphatidic acid pathway, and it is mainly associated with the liver and adipose tissue. All membrane-localized enzymes are coloured dark green in the image. First, dihydroxyacetone phosphate (or glycerone phosphate) from glycolysis is used by the cytosolic enzyme glycerol-3-phosphate dehydrogenase [NAD(+)] to synthesize sn-glycerol 3-phosphate. Second, the mitochondrial outer membrane enzyme glycerol-3-phosphate acyltransferase esterifies an acyl-group to the sn-1 position of sn-glycerol 3-phosphate to form 1-acyl-sn-glycerol 3-phosphate (lysophosphatidic acid or LPA). The next three steps are localized to the endoplasmic reticulum membrane. The enzyme 1-acyl-sn-glycerol-3-phosphate acyltransferase converts LPA into phosphatidic acid (1,2-diacyl-sn-glycerol 3-phosphate) by esterifying an acyl-group to the sn-2 position of the glycerol backbone. Next, magnesium-dependent phosphatidate phosphatase catalyzes the conversion of phosphatidic acid into diacylglycerol. Last, the enzyme diacylglycerol O-acyltransferase synthesizes triacylglycerol from diacylglycerol and a fatty acyl-CoA.

## Reactions
1. NADH + Dihydroxyacetone phosphate + Hydrogen Ion => NAD + Glycerol 3-phosphate; catalyst: Glycerol-3-phosphate dehydrogenase [NAD(+)], cytoplasmic (Gpd1)
2. alpha-Linolenoyl-CoA + Glycerol 3-phosphate => Coenzyme A + LPA(18:3(9Z,12Z,15Z)/0:0); catalyst: Glycerol-3-phosphate acyltransferase 1, mitochondrial (Gpam)
3. Transport: LPA(18:3(9Z,12Z,15Z)/0:0) [Mitochondrial Outer Membrane] => LPA(18:3(9Z,12Z,15Z)/0:0) [Endoplasmic Reticulum Membrane]
4. alpha-Linolenoyl-CoA + LPA(18:3(9Z,12Z,15Z)/0:0) => Coenzyme A + PA(18:3(9Z,12Z,15Z)/18:3(9Z,12Z,15Z)); catalyst: 1-acyl-sn-glycerol-3-phosphate acyltransferase beta (Agpat2)
5. Water + PA(18:3(9Z,12Z,15Z)/18:3(9Z,12Z,15Z)) => DG(18:3(9Z,12Z,15Z)/18:3(9Z,12Z,15Z)/0:0) + Phosphate; catalyst: Phosphatidate phosphatase LPIN1 (Lpin1)
6. DG(18:3(9Z,12Z,15Z)/18:3(9Z,12Z,15Z)/0:0) + Docosadienoyl-CoA => Coenzyme A + TG(18:3(9Z,12Z,15Z)/18:3(9Z,12Z,15Z)/22:2(13Z,16Z)); catalyst: Diacylglycerol O-acyltransferase 1 (Dgat1)

## Linked pathways
Glycolysis via Dihydroxyacetone phosphate

## Proteins
Diacylglycerol O-acyltransferase 1 (Dgat1, Q9Z2A7); Glycerol-3-phosphate acyltransferase 1, mitochondrial (Gpam, Q61586); Phosphatidate phosphatase LPIN1 (Lpin1, Q91ZP3); 1-acyl-sn-glycerol-3-phosphate acyltransferase beta (Agpat2, Q8K3K7); Glycerol-3-phosphate dehydrogenase [NAD(+)], cytoplasmic (Gpd1, P13707)

## Metabolites
Coenzyme A; DG(18:3(9Z,12Z,15Z)/18:3(9Z,12Z,15Z)/0:0); Dihydroxyacetone phosphate; Docosadienoyl-CoA; Glycerol 3-phosphate; Hydrogen Ion; LPA(18:3(9Z,12Z,15Z)/0:0); NAD; NADH; PA(18:3(9Z,12Z,15Z)/18:3(9Z,12Z,15Z)); Phosphate; TG(18:3(9Z,12Z,15Z)/18:3(9Z,12Z,15Z)/22:2(13Z,16Z)); Water; alpha-Linolenoyl-CoA

## References
PMID 8944226, PMID 3027100, PMID 3755721, PMID 3015943, PMID 11792863, PMID 11138012, PMID 16141072